Peptidoglycan biosynthesis in an organism or community that the file does not name
Subsystem of GCF_964063415.1_Latilactobacillus_sakei_J33_protein_gapfilled_noO2_appliedMedium (Shinzen31/models_gapfilled), a genome-scale metabolic model of an organism or community that the file does not name. It holds 9 reactions and 6 genes.
The model file names no subsystems; reactions are grouped by the subsystem or pathway that their identifiers have in BiGG, VMH, KEGG or MetaCyc, so a group may be only a fragment of its pathway.

1. [poly-N-acetyl-D-glucosaminyl-(1->4)-(N-acetyl-D-muramoylpentapeptide)]-diphosphoundecaprenol:[N-acetyl-D-glucosaminyl-(1->4)-N-acetyl-D-muramoylpentapeptide]-diphosphoundecaprenol polysaccharidetransferase (rxn06718_c0), EC 2.4.1.129
   Bactoprenyl diphosphate -> Undecaprenyl-diphospho-N-acetylmuramoyl--N-acetylglucosamine-L-ala-D-glu-meso-2-6-diaminopimeloyl-D-ala-D-ala  (cytosol)

2. UDP-N-acetyl-D-glucosamine:undecaprenyl-diphospho-N-acetylmuramoyl-L-alanyl-gamma-D-glutamyl-meso-2,6-diaminopimeloyl-D-alanyl-D-alanine 4-beta-N-acetylglucosaminlytransferase (rxn03408_c0), EC 2.4.1.227
   UDP-N-acetylglucosamine + Undecaprenyl-diphospho-N-acetylmuramoyl-L-alanyl-D-glutamyl-meso-2-6-diaminopimeloyl-D-alanyl-D-alanine <-> Undecaprenyl-diphospho-N-acetylmuramoyl--N-acetylglucosamine-L-ala-D-glu-meso-2-6-diaminopimeloyl-D-ala-D-ala + UDP  (cytosol)
   Genes: WP_016264912.1

3. Undecaprenyl-diphosphate phosphohydrolase (rxn03901_c0), EC 3.6.1.27
   H2O + Bactoprenyl diphosphate -> Phosphate + 2 H+ + Undecaprenylphosphate  (cytosol)
   Genes: WP_035145084.1

4. UDPMurAc(oyl-L-Ala-D-gamma-Glu-L-Lys-D-Ala-D-Ala):undecaprenyl-phosphate phospho-N-acetylmuramoyl-pentapeptide-transferase (rxn03903_c0), EC 2.7.8.13
   Undecaprenylphosphate + UDPMurAc(oyl-L-Ala-D-gamma-Glu-L-Lys-D-Ala-D-Ala) <-> UMP + MurAc(oyl-L-Ala-D-gamma-Glu-L-Lys-D-Ala-D-Ala)-diphospho- undecaprenol  (cytosol)
   Genes: WP_016264910.1

5. UDP-N-acetylmuramoyl-L-alanyl-gamma-D-glutamyl-meso-2,6-diaminopimeloyl-D-alanyl-D-alanine:undecaprenyl-phosphate phospho-N-acetylmuramoyl-pentapeptide-transferase (rxn03904_c0), EC 2.7.8.13
   UDP-N-acetylmuramoyl-L-alanyl-D-glutamyl-6-carboxy-L-lysyl-D-alanyl- D-alanine + Undecaprenylphosphate <-> UMP + Undecaprenyl-diphospho-N-acetylmuramoyl-L-alanyl-D-glutamyl-meso-2-6-diaminopimeloyl-D-alanyl-D-alanine  (cytosol)
   Genes: WP_016264910.1

6. UDP-N-acetyl-D-glucosamine:N-acetyl-alpha-D-muramyl(oyl-L-Ala-gamma-D-Glu-L-Lys-D-Ala-D-Ala)-diphosphoundecaprenol 4-beta-N-acetylglucosaminlytransferase (rxn03933_c0), EC 2.4.1.227
   UDP-N-acetylglucosamine + MurAc(oyl-L-Ala-D-gamma-Glu-L-Lys-D-Ala-D-Ala)-diphospho- undecaprenol <-> UDP + Undecaprenyl-diphospho-N-acetylmuramoyl-(N-acetylglucosamine)-L-alanyl-gamma-D-glutamyl-L-lysyl-D-alanyl-D-alanine  (cytosol)
   Genes: WP_016264912.1

7. Undecaprenyl-diphospho-N-acetylmuramoyl-(N-acetylglucosamine)-L-alanyl-gamma-D-glutamyl-L-lysyl-D-alanyl-D-alanine:ammonia ligase (ADP-forming) (rxn03407_c0), EC 6.3.5.-
   Undecaprenyl-diphospho-N-acetylmuramoyl-(N-acetylglucosamine)-L-alanyl-gamma-D-glutamyl-L-lysyl-D-alanyl-D-alanine + ATP + NH3 -> Undecaprenyl-diphospho-N-acetylmuramoyl-(N-acetylglucosamine)-L-alanyl-D-isoglutaminyl-L-lysyl-D-alanyl-D-alanine + ADP + Phosphate + H+  (cytosol)
   Genes: WP_016265390.1

8. UDP-N-acetylmuramoyl-L-alanyl-D-glutamyl-L-lysine:alanyl-D-alanine (rxn03141_c0), EC 6.3.2.10
   UDP-N-acetylmuramoyl-L-alanyl-gamma-D-glutamyl-L-lysine + ATP + Ala-Ala -> ADP + Phosphate + H+ + UDPMurAc(oyl-L-Ala-D-gamma-Glu-L-Lys-D-Ala-D-Ala)  (cytosol)
   Genes: WP_061827123.1

9. UDP-N-acetylmuramoyl-L-alanyl-D-glutamate:L-lysine gamma-ligase (ADP-forming) (rxn02009_c0), EC 6.3.2.7
   ATP + L-Lysine + UDP-N-acetylmuramoyl-L-alanyl-D-glutamate -> UDP-N-acetylmuramoyl-L-alanyl-D-glutamyl-L-lysine + ADP + Phosphate + H+  (cytosol)
   Genes: WP_056936437.1